One subsystem of 1302.322 (emmamglass/ProbioticsAndWomensHealth), a genome-scale metabolic model of Streptococcus gordonii: 26 reactions and 34 genes.
The model file names no subsystems; reactions are grouped by the subsystem or pathway that their identifiers have in BiGG, VMH, KEGG or MetaCyc, so a group may be only a fragment of its pathway.
Gene identifiers with a prefix, such as ecas:ECBG_00456, appear to be sequence matches in KEGG and can belong to other species.

reaction | equation | compartment | EC | gene rule | PMID
Galactosylglycerol Galactohydrolase | Galactosylglycerol + H2O <=> Glycerol + Galactose | cytosol | 3.2.1.22 | ecas:ECBG_00456 | -
Manninotriose Galactohydrolase | Manninotriose + H2O <=> Galactose + Melibiose | cytosol | 3.2.1.22 | ecas:ECBG_00456 | -
Melibiitol Galactohydrolase | Melibiitol + H2O <=> Sorbitol + Galactose | cytosol | 3.2.1.22 | ecas:ECBG_00456 | -
Epimelibiose Galactohydrolase | Epimelibiose + H2O <=> D-Mannose + Galactose | cytosol | 3.2.1.22 | ecas:ECBG_00456 | -
3-O-Alpha-D-Galactosyl-1D-Myo-Inositol Galactohydrolase | Galactinol + H2O <=> L-Inositol + Galactose | cytosol | 3.2.1.22 | ecas:ECBG_00456 | -
ATP:D-galactose 1-phosphotransferase | ATP + Galactose <=> ADP + H+ + D-Galactose 1-phosphate | cytosol | 2.7.1.6 | sgo:SGO_0932 | -
UDPglucose:alpha-D-galactose-1-phosphate uridylyltransferase | UDP-glucose + D-Galactose 1-phosphate <=> UDP-galactose + Glucose-1-phosphate | cytosol | 2.7.7.12 | vcp:H9L18_09400 or sgo:SGO_0933 | -
4-epimerase | UDP-glucose <=> UDP-galactose | cytosol | 5.1.3.2 | sgo:SGO_1012 or soi:I872_04035 or fsu:Fisuc_2685 | -
Melibiose Galactohydrolase | Melibiose + H2O <=> alpha-D-Galactose + ALPHA-D-GLUCOSE | cytosol | 3.2.1.22 | ecas:ECBG_00456 | -
R06070 | Melitose + H2O <=> Sucrose + alpha-D-Galactose | cytosol | 3.2.1.-, 3.2.1.22 | ecas:ECBG_00456 | -
Sucrose Alpha-Glucohydrolase | H2O + Sucrose <=> D-Fructose + ALPHA-D-GLUCOSE | cytosol | 3.2.1.10, 3.2.1.20, 3.2.1.26 | sgo:SGO_1858 or laci:CW733_16145 | -
Stachyose Fructohydrolase | H2O + Stachyose <=> D-Fructose + Manninotriose | cytosol | 3.2.1.26 | sgo:SGO_1858 | -
Raffinose Fructohydrolase | H2O + Melitose <=> D-Fructose + Melibiose | cytosol | 3.2.1.26 | sgo:SGO_1858 | -
Lactose galactohydrolase | H2O + beta-Lactose <=> beta D-Galactose + ALPHA-D-GLUCOSE | cytosol | 3.2.1.108 | sgo:SGO_1486 or aea:C2U39_00015 or alus:STSP2_02529 | -
R03634 | Stachyose + H2O <=> Melitose + alpha-D-Galactose | cytosol | 3.2.1.22 | ecas:ECBG_00456 | -
Protein-N(pai)-phosphohistidine:sugar N(pai)-phosphotransferase | beta-Lactose + Protein N-pros-phosphohistidine <=> Lactose-6-phosphate + Protein histidine | cytosol | 2.7.1.69 | schr:DWB92_03165 or ssui:T15_0915 or sscu:CEP64_06365 or sgo:SGO_1514 or ssa:SSA_1693 or sga:GALLO_0187 or lalw:BTM29_01680 | -
Lactose 6-phosphate 6-phosphogalactohydrolase | H2O + Lactose-6-phosphate <=> beta-D-Glucose + 6-Phospho-D-galactose | cytosol | 3.2.1.85 | ssa:SSA_1692 | -
D-Galactose 6-phosphate ketol-isomerase | 6-Phospho-D-galactose <=> D-Tagatose 6-phosphate | cytosol | 5.3.1.26 | sgo:SGO_1519 or sgo:SGO_1518 or sgo:SGO_1526 or sgo:SGO_1525 | -
ATP:D-tagatose-6-phosphate 1-phosphotransferase | D-Tagatose 6-phosphate + ATP <=> D-Tagatose 1,6-biphosphate + ADP + H+ | cytosol | 2.7.1.11, 2.7.1.144, 2.7.1.56 | stv:V470_05065 or sgo:SGO_1340 or sgo:SGO_1517 | -
D-Tagatose 1,6-Bisphosphate D-Glyceraldehyde-3-Phosphate-Lyase (Glycerone-Phosphate-Forming) | D-Tagatose 1,6-biphosphate <=> Glycerone-phosphate + Glyceraldehyde3-phosphate | cytosol | 4.1.2.40 | sus:Acid_1436 or ssa:SSA_1696 or sgo:SGO_1523 | -
CTP:D-Tagatose 6-phosphate 1-phosphotransferase | CTP + D-Tagatose 6-phosphate <=> H+ + CDP + D-Tagatose 1,6-biphosphate | cytosol | 2.7.1.11 | sgo:SGO_1340 | -
ITP:D-Tagatose 6-phosphate 1-phosphotransferase | ITP + D-Tagatose 6-phosphate <=> H+ + IDP + D-Tagatose 1,6-biphosphate | cytosol | 2.7.1.11 | sgo:SGO_1340 | -
UTP:D-Tagatose 6-phosphate 1-phosphotransferase | UTP + D-Tagatose 6-phosphate <=> UDP + H+ + D-Tagatose 1,6-biphosphate | cytosol | 2.7.1.11 | sgo:SGO_1340 | -
Protein-N(pai)-phosphohistidine:sugar N(pai)-phosphotransferase | Dulcose + Protein N-pros-phosphohistidine <=> Galactitol 1-phosphate + Protein histidine | cytosol | 2.7.1.69 | mfun:GXM21_12435 or eav:EH197_02780 or ljo:LJ_0125 | -
Protein-N(pai)-phosphohistidine:N-Acetyl-D-galactosamine N(pai)-phosphotransferase | N-Acetyl-beta-D-galactosamine + Protein N-pros-phosphohistidine <=> N-Acetyl-D-galactosamine 6-phosphate + Protein histidine | cytosol | 2.7.1.69 | sgo:SGO_1893 | -
Protein-N(Pai)-Phosphohistidine:D-Galactosamine N(Pai)-Phosphotransferase | D-Chondrosamine + Protein N-pros-phosphohistidine <=> D-Galactosamine 6-phosphate + Protein histidine | cytosol | 2.7.1.69 | sgo:SGO_1893 | -

Subsystem: Galactose metabolism